Vibrionaceae_NWS_MAG_00017__testmultiplegenomes_RAST_fbamodel_SEED_model (TheMEMOLab/SalmonMicrobialGenomeAtlas_SMGA): Lysine biosynthesis
Organism: an organism or community that the file does not name
12 reactions and 9 genes.
The model file names no subsystems; reactions are grouped by the subsystem or pathway that their identifiers have in BiGG, VMH, KEGG or MetaCyc, so a group may be only a fragment of its pathway.

- L-2-Amino-6-oxopimelate → H2O + H+ + tetrahydrodipicolinate in the cytosol_0. rxn03012 (EC 3.5.99.-), encoded by unknown gene.
- H2O + Succinyl-CoA + tetrahydrodipicolinate → CoA + N-Succinyl-L-2-amino-6-oxopimelate in the cytosol_0. Succinyl CoA 2 3 4 5 tetrahydropyridine 2 6 dicarboxylate N succinyltransferase (EC 2.3.1.117), encoded by Vibrionaceae_NWS_MAG_00017__testmultiplegenomes.RAST.CDS.3074.
- N-Succinyl-L-2-amino-6-oxopimelate + L-Glutamate → 2-Oxoglutarate + N-Succinyl-L-2,6-diaminopimelate in the cytosol_0. N Succinyl L 2 6 diaminoheptanedioate 2 oxoglutarate amino transferase (EC 2.6.1.17), encoded by unknown gene.
- H2O + N-Succinyl-L-2,6-diaminopimelate ⇌ Succinate + LL-2,6-Diaminopimelate in the cytosol_0. N-Succinyl-LL-2,6-diaminoheptanedioate amidohydrolase (EC 3.5.1.18), encoded by Vibrionaceae_NWS_MAG_00017__testmultiplegenomes.RAST.CDS.1179 or Vibrionaceae_NWS_MAG_00017__testmultiplegenomes.RAST.CDS.3197.
- LL-2,6-Diaminopimelate ⇌ meso-2,6-Diaminopimelate in the cytosol_0. LL-2,6-Diaminoheptanedioate 2-epimerase (EC 5.1.1.7), encoded by Vibrionaceae_NWS_MAG_00017__testmultiplegenomes.RAST.CDS.2128.
- ATP + meso-2,6-Diaminopimelate + UDP-N-acetylmuramoyl-L-alanyl-D-glutamate → ADP + Phosphate + H+ + UDP-N-acetylmuramoyl-L-alanyl-D-gamma-glutamyl-meso-2-6-diaminopimelate in the cytosol_0. UDP N acetylmuramoyl L alanyl D glutamate L meso 2 6 diaminoheptanedioate gamma ligase ADP forming (EC 6.3.2.13), encoded by Vibrionaceae_NWS_MAG_00017__testmultiplegenomes.RAST.CDS.1552.
- ATP + Ala-Ala + UDP-N-acetylmuramoyl-L-alanyl-D-gamma-glutamyl-meso-2-6-diaminopimelate → ADP + Phosphate + H+ + UDP-N-acetylmuramoyl-L-alanyl-D-glutamyl-6-carboxy-L-lysyl-D-alanyl- D-alanine in the cytosol_0. UDP N acetylmuramoyl L alanyl D glutamyl meso 2 6 diaminoheptanedioate D alanyl D alanine ligaseADP forming (EC 6.3.2.10, 6.3.2.15), encoded by Vibrionaceae_NWS_MAG_00017__testmultiplegenomes.RAST.CDS.1553.
- H+ + meso-2,6-Diaminopimelate → CO2 + L-Lysine in the cytosol_0. meso 2 6 diaminoheptanedioate carboxy lyase L lysine forming (EC 4.1.1.20), encoded by Vibrionaceae_NWS_MAG_00017__testmultiplegenomes.RAST.CDS.2129.
- NADP + tetrahydrodipicolinate ⇌ NADPH + H+ + Dihydrodipicolinate in the cytosol_0. 2,3,4,5-Tetrahydrodipicolinate:NADP+ oxidoreductase (EC 1.3.1.26), encoded by Vibrionaceae_NWS_MAG_00017__testmultiplegenomes.RAST.CDS.3272.
- H2O + NADP + tetrahydrodipicolinate ⇌ NADPH + H+ + (2S,4S)-4-Hydroxy-2,3,4,5-tetrahydrodipicolinate in the cytosol_0. 2,3,4,5-tetrahydrodipicolinate:NADP+ 4-oxidoreductase, encoded by Vibrionaceae_NWS_MAG_00017__testmultiplegenomes.RAST.CDS.3272.
- Pyruvate + L-Aspartate4-semialdehyde ⇌ H2O + H+ + (2S,4S)-4-Hydroxy-2,3,4,5-tetrahydrodipicolinate in the cytosol_0. L-aspartate-4-semialdehyde hydro-lyase [adding pyruvate and cyclizing; (2S,4S)-4-hydroxy-2,3,4,5-tetrahydrodipicolinate-forming] (EC 4.3.3.7), encoded by Vibrionaceae_NWS_MAG_00017__testmultiplegenomes.RAST.CDS.1719.
- H2O + NAD + tetrahydrodipicolinate ⇌ NADH + H+ + (2S,4S)-4-Hydroxy-2,3,4,5-tetrahydrodipicolinate in the cytosol_0. 2,3,4,5-tetrahydrodipicolinate:NAD+ 4-oxidoreductase (EC 1.17.1.8), encoded by Vibrionaceae_NWS_MAG_00017__testmultiplegenomes.RAST.CDS.3272.